One subsystem of AGORA2 Escherichia coli 96 0932, a genome-scale metabolic model of Escherichia coli 96 0932, version 2.01: 30 reactions and 33 genes.

1. 3-deoxy-D-manno-octulosonic-acid 8-phosphate synthease, reversible, EC 2.5.1.55
   D-Arabinose 5-phosphate + H2O + Phosphoenolpyruvate ⇌ 3-Deoxy-D-manno-octulosonate 8-phosphate + phosphate  (cytosol)
   Genes: EC960932_RS16280

2. 3-deoxy-manno-octulosonate-8-phosphatase, EC 3.1.3.45
   H2O + 3-Deoxy-D-manno-octulosonate 8-phosphate → 3-Deoxy-D-manno-2-octulosonate + phosphate  (cytosol)
   Genes: EC960932_RS05585

3. 3-deoxy-manno-octulosonate cytidylyltransferase, EC 2.7.7.38
   CTP + 3-Deoxy-D-manno-2-octulosonate → CMP-3-deoxy-D-manno-octulosonate + Diphosphate  (cytosol)
   Genes: (WP_000011613.1 or EC960932_RS10850) or (EC960932_RS15235 or EC960932_RS22585 or WP_000922446.1 or WP_000890958.1)

4. 3-deoxy-D-manno-octulosonic acid transferase, EC 2.4.99.13
   CMP-3-deoxy-D-manno-octulosonate + KDO-lipid IV(A) ⇌ CMP + H+ + KDO(2)-lipid IV(A)  (cytosol)

5. Endotoxin Synthesis (lauroyl transferase), EC 2.3.1.-
   Dodecanoyl-ACP (n-C12:0ACP) + KDO(2)-lipid IV(A) → acyl carrier protein + KDO(2)-lipid IV(A) with laurate  (cytosol)
   Genes: EC960932_RS12870 or EC960932_RS17530 or EC960932_RS00135 or EC960932_RS09505

6. Endotoxin Synthesis (myristoyl transferase), EC 2.3.1.-
   KDO(2)-lipid IV(A) with laurate + Myristoyl-ACP (n-C14:0ACP) → acyl carrier protein + KDO(2)-lipid (A)  (cytosol)

7. heptosyltransferase I (LPS core synthesis), EC 2.4.1.-
   ADP-L-glycero-D-manno-heptose + KDO(2)-lipid (A) → ADP + H+ + heptosyl-kdo2-lipidA  (cytosol)
   Genes: EC960932_RS03500

8. heptosyltransferase II (LPS core synthesis), EC 2.4.1.-
   ADP-L-glycero-D-manno-heptose + heptosyl-kdo2-lipidA → ADP + H+ + heptosyl-heptosyl-kdo2-lipidA  (cytosol)
   Genes: EC960932_RS03505

9. LPS heptose kinase I (LPS core synthesis), EC 2.7.1.166
   ATP + heptosyl-heptosyl-kdo2-lipidA → ADP + H+ + phospho-heptosyl-heptosyl-kdo2-lipidA  (cytosol)
   Genes: EC960932_RS03475

10. heptosyltransferase III (LPS core synthesis), EC 2.4.1.-
   ADP-L-glycero-D-manno-heptose + phospho-heptosyl-heptosyl-kdo2-lipidA → ADP + H+ + heptosyl-phospho-heptosyl-heptosyl-kdo2-lipidA  (cytosol)
   Genes: EC960932_RS03465

11. LPS heptose kinase II (LPS core synthesis), EC 2.7.1.167
   ATP + heptosyl-phospho-heptosyl-heptosyl-kdo2-lipidA → ADP + H+ + phospho-heptosyl-phospho-heptosyl-heptosyl-kdo2-lipidA  (cytosol)
   Genes: EC960932_RS0127220

12. 3-deoxy-D-manno-octulosonic acid transferase III (LPS core biosynthesis), EC 2.4.99.12
   CMP-3-deoxy-D-manno-octulosonate + phospho-heptosyl-phospho-heptosyl-heptosyl-kdo2-lipidA → CMP + H+ + kdo-phospho-heptosyl-phospho-heptosyl-heptosyl-kdo2-lipidA  (cytosol)

13. rhamnosyltransferase I (LPS core biosynthesis), EC 2.4.1.-
   dTDP-L-rhamnose + kdo-phospho-heptosyl-phospho-heptosyl-heptosyl-kdo2-lipidA → dTDP + H+ + inner core oligosaccharide lipid A (E coli)  (cytosol)

14. glucosyltransferase I (LPS core synthesis), EC 2.4.1.-
   inner core oligosaccharide lipid A (E coli) + UDPglucose → glucosyl-inner core oligosaccharide lipid A + H+ + UDP  (cytosol)
   Genes: EC960932_RS03470

15. galactosyltransferase I (LPS core synthesis), EC 2.4.1.-
   glucosyl-inner core oligosaccharide lipid A + UDPglucose → galactosyl-glucosyl-inner core oligosaccharide lipid A + H+ + UDP  (cytosol)

16. glucosyltransferase II (LPS core synthesis), EC 2.4.1.-
   galactosyl-glucosyl-inner core oligosaccharide lipid A + UDPglucose → glucosyl-galactosyl-glucosyl-inner core oligosaccharide lipid A + H+ + UDP  (cytosol)
   Genes: EC960932_RS03480

17. glucosyltransferase III (LPS core synthesis), EC 2.4.1.-
   glucosyl-galactosyl-glucosyl-inner core oligosaccharide lipid A + UDPglucose → glucosyl-glucosyl-galactosyl-glucosyl-inner core oligosaccharide lipid A + H+ + UDP  (cytosol)

18. heptosyltransferase IV (LPS core synthesis), EC 2.4.1.56
   ADP-L-glycero-D-manno-heptose + glucosyl-glucosyl-galactosyl-glucosyl-inner core oligosaccharide lipid A → ADP + core oligosaccharide lipid A + H+  (cytosol)
   Genes: EC960932_RS03490

19. 3-deoxy-D-manno-octulosonic acid transferase, EC 2.4.99.12
   CMP-3-deoxy-D-manno-octulosonate + 2,3,23-Tetrakis(beta-hydroxymyristoyl)-D-glucosaminyl-1,6-beta-D-glucosamine 1,4-bisphosphate → CMP + H+ + KDO-lipid IV(A)  (cytosol)

20. sedoheptulose 7-phosphate isomerase (reversible), EC 5.3.1.-
   Sedoheptulose 7-phosphate ⇌ D-Glycero-D-manno-heptose 7-phosphate  (cytosol)

21. D-glycero-D-manno-heptose 7-phosphate kinase, EC 2.7.1.167, 2.7.7.70
   ATP + D-Glycero-D-manno-heptose 7-phosphate → ADP + D-Glycero-D-manno-heptose 1,7-bisphosphate + H+  (cytosol)

22. D-glycero-D-manno-heptose 1,7-bisphosphate phosphatase, EC 3.1.3.82, 3.1.3.83
   D-Glycero-D-manno-heptose 1,7-bisphosphate + H2O → D-Glycero-D-manno-heptose 1-phosphate + phosphate  (cytosol)
   Genes: EC960932_RS22455 or WP_001302045.1

23. D-glycero-D-manno-hepose 1-phosphate adenyltransferase, EC 2.7.1.167, 2.7.7.70
   ATP + D-Glycero-D-manno-heptose 1-phosphate + H+ → ADP-D-glycero-D-manno-heptose + Diphosphate  (cytosol)

24. ADP-D-glycero-D-manno-heptose epimerase, EC 5.1.3.20
   ADP-D-glycero-D-manno-heptose → ADP-L-glycero-D-manno-heptose  (cytosol)
   Genes: EC960932_RS03510 or (WP_001301833.1 or WP_010917885.1)

25. dTDP-4-dehydrorhamnose reductase, reversible, EC 1.1.1.133
   dTDP-4-dehydro-6-deoxy-L-mannose(2-) + H+ + NADPH ⇌ dTDP-L-rhamnose + NADP+  (cytosol)

26. UDP-3-O-acetylglucosamine deacetylase, EC 3.5.1.108
   H2O + UDP-3-O-(3-hydroxytetradecanoyl)-N-acetylglucosamine → Acetate + UDP-3-O-(3-hydroxytetradecanoyl)-D-glucosamine  (cytosol)
   Genes: EC960932_RS22950 or WP_000595482.1

27. UDP-3-O-(3-hydroxymyristoyl)glucosamine acyltransferase, EC 2.3.1.191
   (R)-3-Hydroxytetradecanoyl-[acyl-carrier protein] + UDP-3-O-(3-hydroxytetradecanoyl)-D-glucosamine → acyl carrier protein + H+ + UDP-2,3-bis(3-hydroxytetradecanoyl)glucosamine  (cytosol)
   Genes: EC960932_RS22565

28. Lipid A disaccaride synthase, EC 2.4.1.182
   2,3-Bis(3-hydroxytetradecanoyl)-beta-D-glucosaminyl 1-phosphate + UDP-2,3-bis(3-hydroxytetradecanoyl)glucosamine → H+ + Lipid A Disaccharide + UDP  (cytosol)
   Genes: WP_000139661.1 or EC960932_RS22550

29. Tetraacyldisaccharide 4kinase, EC 2.7.1.130
   ATP + Lipid A Disaccharide → ADP + H+ + 2,3,23-Tetrakis(beta-hydroxymyristoyl)-D-glucosaminyl-1,6-beta-D-glucosamine 1,4-bisphosphate  (cytosol)
   Genes: EC960932_RS10835 or WP_000570541.1

30. UDP-sugar hydrolase, EC 3.6.1.45
   H2O + UDP-2,3-bis(3-hydroxytetradecanoyl)glucosamine → 2 H+ + 2,3-Bis(3-hydroxytetradecanoyl)-beta-D-glucosaminyl 1-phosphate + UMP  (cytosol)
   Genes: EC960932_RS20455

Genes: EC960932_RS03510, WP_001301833.1, WP_010917885.1, EC960932_RS12870, EC960932_RS17530, EC960932_RS00135, EC960932_RS09505, EC960932_RS03470, EC960932_RS03480, EC960932_RS22455, WP_001302045.1, EC960932_RS03475, EC960932_RS0127220, EC960932_RS03500, EC960932_RS03505, EC960932_RS03465, EC960932_RS03490, WP_000011613.1, EC960932_RS10850, EC960932_RS15235, EC960932_RS22585, WP_000922446.1, WP_000890958.1, EC960932_RS05585, EC960932_RS16280, WP_000139661.1, EC960932_RS22550, EC960932_RS10835, WP_000570541.1, EC960932_RS22565, EC960932_RS22950, WP_000595482.1, EC960932_RS20455

Subsystem: Lipopolysaccharide biosynthesis